One subsystem of Model Exported from COBRA Toolbox (hongzhonglu/yeast_GEM_multi_omics_analysis), a genome-scale metabolic model of Saccharomyces cerevisiae S288C: 9 reactions and 8 genes.

1. N-acteylglutamate synthase
   acetyl-CoA + L-glutamate ⇌ coenzyme A + H+ + N-acetyl-L-glutamate  (cytoplasm)
   Genes: ARG2 [YJL071W] or ARG7 [YMR062C]

2. acetylglutamate kinase
   ATP + N-acetyl-L-glutamate → ADP + N-acetyl-L-gamma-glutamyl phosphate  (cytoplasm)
   Genes: ARG56 [YER069W]

3. N-acetyl-g-glutamyl-phosphate reductase
   H+ + N-acetyl-L-gamma-glutamyl phosphate + NADPH → 2-acetamido-5-oxopentanoate + NADP(+) + phosphate  (cytoplasm)
   Genes: ARG56 [YER069W]

4. acteylornithine transaminase
   2-acetamido-5-oxopentanoate + L-glutamate → 2-oxoglutarate + N(2)-acetyl-L-ornithine  (cytoplasm)
   Genes: ARG8 [YOL140W]

5. ornithine transacetylase
   L-glutamate + N(2)-acetyl-L-ornithine → N-acetyl-L-glutamate + ornithine  (cytoplasm)
   Genes: ARG7 [YMR062C]

6. arginase
   H2O + L-arginine → ornithine + urea  (cytoplasm)
   Genes: CAR1 [YPL111W]

7. ornithine carbamoyltransferase
   carbamoyl phosphate + ornithine → H+ + L-citrulline + phosphate  (cytoplasm)
   Genes: ARG3 [YJL088W]

8. argininosuccinate synthase
   ATP + L-aspartate + L-citrulline ⇌ (N(omega)-L-arginino)succinic acid + AMP + diphosphate + H+  (cytoplasm)
   Genes: ARG1 [YOL058W]
   Note: MetaNetX ID curated (PR #220)

9. argininosuccinate lyase
   (N(omega)-L-arginino)succinic acid ⇌ fumarate + L-arginine  (cytoplasm)
   Genes: ARG4 [YHR018C]
   Note: MetaNetX ID curated (PR #220)

Genes: ARG56, ARG8, CAR1, ARG4, ARG1, ARG2, ARG7, ARG3

Subsystem: Arginine biosynthesis